NT5002 (franciscozorrilla/melanie_screen_GEMs): Vitamins and Cofactor Biosynthesis
Organism: an organism or community that the file does not name
4 reactions and 2 genes.
The model file names no subsystems; reactions are grouped by the subsystem or pathway that their identifiers have in BiGG, VMH, KEGG or MetaCyc, so a group may be only a fragment of its pathway.

- 4-Amino-5-hydroxymethyl-2-methylpyrimidine + CTP -> 4-Amino-2-methyl-5-phosphomethylpyrimidine + CDP + H+ in the cytosol. Hydroxymethylpyrimidine kinase (CTP), encoded by NZ_CP072255_1_1616.
- 4-Amino-5-hydroxymethyl-2-methylpyrimidine + UTP -> 4-Amino-2-methyl-5-phosphomethylpyrimidine + H+ + UDP in the cytosol. Hydroxymethylpyrimidine kinase (UTP), encoded by NZ_CP072255_1_1616.
- 4-Amino-5-hydroxymethyl-2-methylpyrimidine + GTP -> 4-Amino-2-methyl-5-phosphomethylpyrimidine + GDP + H+ in the cytosol. Hydroxymethylpyrimidine kinase (GTP), encoded by NZ_CP072255_1_1616.
- D-4'-Phosphopantothenate + CTP + L-Cysteine -> N-((R)-4-Phosphopantothenoyl)-L-cysteine + CDP + H+ + Phosphate in the cytosol. Phosphopantothenate-cysteine ligase (EC 6.3.2.5), encoded by NZ_CP072255_1_2143.

Genes: NZ_CP072255_1_1616, NZ_CP072255_1_2143